Reactions with no subsystem in Clostridium beijerinckii (strain ATCC 51743 / NCIMB 8052) (part 5 of 5)
Subsystem of Path2Models BMID000000141239, a genome-scale metabolic model of Clostridium beijerinckii (strain ATCC 51743 / NCIMB 8052). It holds 686 reactions and 568 genes.

reaction | equation | compartment | EC | gene rule | PMID
MNXR20243_i | O-phosphonato-L-homoserine(2-) + L-cysteine zwitterion ⇌ L-cystathionine dizwitterion + phosphate | intracellular | 2.5.1.- | MetaCyc_GHL5_270_MONOMER or MetaCyc_GHL5_271_MONOMER or MetaCyc_GHL5_694_MONOMER | -
MNXR61980_i | CoA + O-succinyl-L-homoserinate(1-) ⇌ L-homoserine zwitterion + succinyl-CoA | intracellular | 2.3.1.46 | MetaCyc_GHL5_1351_MONOMER | -
MNXR64187_i | ADP + phosphate + succinyl-CoA ⇌ CoA + succinate(2-) + ATP | intracellular | 6.2.1.5 | - | -
MNXR36807_i | 1-ammonio-1-deoxy-scyllo-inositol + 2-oxoglutaramate ⇌ L-glutamine zwitterion + 2D-2,3,5/4,6-pentahydroxycyclohexanone | intracellular | 2.6.1.50 | MetaCyc_GHL5_4813_MONOMER or MetaCyc_GHL5_4984_MONOMER | -
MNXR37110_i | ATP + an N10-formyl-tetrahydrofolate + L-glutamate ⇌ ADP + an N10-formyl-tetrahydrofolate + phosphate | intracellular | 6.3.2.17 | MetaCyc_GHL5_1863_MONOMER | -
MNXR22734_i | ADP + an N10-formyl-tetrahydrofolate + phosphate ⇌ a tetrahydrofolate-glutamate + ATP + formate | intracellular | 6.3.4.3 | MetaCyc_GHL5_121_MONOMER | -
glycinamide ribonucleotide transformylase | H(+) + N(2)-formyl-N(1)-(5-phospho-D-ribosyl)glycinamide(2-) + ADP + phosphate ⇌ ATP + formate + N(1)-(5-phospho-D-ribosyl)glycinamide(1-) | intracellular | 2.1.2.- | MetaCyc_GHL5_1130_MONOMER | -
Formyl-L-methionyl peptide amidohydrolase | H2O + formyl-L-methionyl peptide ⇌ H(+) + formate + methionyl peptide | intracellular | 3.5.1.88 | MetaCyc_GHL5_1217_MONOMER or MetaCyc_GHL5_3581_MONOMER or MetaCyc_GHL5_3610_MONOMER | -
GTP 7,8-8,9-dihydrolase | H2O + GTP ⇌ H(+) + formate + 7,8-dihydroneopterin 3'-triphosphate(4-) | intracellular | 3.5.4.16 | MetaCyc_GHL5_2628_MONOMER | -
MNXR37108_i | a tetrahydrofolate-glutamate + ATP + L-glutamate ⇌ a tetrahydrofolate-glutamate + ADP + phosphate | intracellular | 6.3.2.17 | MetaCyc_GHL5_1863_MONOMER | -
MNXR37935_i | a 5,10-methylene-tetrahydrofolate + ATP + L-glutamate ⇌ a 5,10-methylene-tetrahydrofolate + ADP + phosphate | intracellular | 6.3.2.17 | MetaCyc_GHL5_1863_MONOMER | -
MNXR24304_i | diphosphate(3-) + AMP + MONOMER0-4166 + phosphate ⇌ carbamoyl phosphate(2-) + EG10487-MONOMER + ATP | intracellular | 2.1.3.- | MetaCyc_GHL5_3103_MONOMER | -
MNXR63860_i | H(+) + MoO2-molybdopterin cofactor + GTP ⇌ diphosphate(3-) + Mo(VI)-molybdopterin guanine dinucleotide | intracellular | 2.7.7.77 | MetaCyc_GHL5_3898_MONOMER | -
MNXR24126_i | diphosphate(3-) + AMP + a tRNA 2-thiouridine34 + a [TusE sulfur carrier protein]-L-cysteine ⇌ a tRNA uridine34 + a [TusE sulfur carrier protein]-S-sulfanylcysteine + ATP | intracellular | - | MetaCyc_GHL5_1172_MONOMER | -
MNXR20176_i | a biotinylated [BCCP monomer] + diphosphate(3-) + AMP ⇌ a [biotin-carboxyl-carrier protein monomer] + ATP + biotin | intracellular | 6.3.4.15 | MetaCyc_GHL5_1087_MONOMER | -
GTP:GTP guanylyltransferase | 2 diphosphate(3-) + c-di-GMP(2-) ⇌ 2 GTP | intracellular | 2.7.7.65 | MetaCyc_GHL5_716_MONOMER or MetaCyc_GHL5_719_MONOMER or MetaCyc_GHL5_1159_MONOMER or MetaCyc_GHL5_2615_MONOMER or MetaCyc_GHL5_2988_MONOMER or MetaCyc_GHL5_3027_MONOMER or MetaCyc_GHL5_3171_MONOMER or MetaCyc_GHL5_3398_MONOMER or MetaCyc_GHL5_3409_MONOMER or MetaCyc_GHL5_3806_MONOMER or MetaCyc_GHL5_4267_MONOMER or MetaCyc_GHL5_4340_MONOMER or MetaCyc_GHL5_4538_MONOMER or MetaCyc_GHL5_4719_MONOMER or MetaCyc_GHL5_4803_MONOMER or MetaCyc_GHL5_4910_MONOMER | -
diphosphate phosphohydrolase | H(+) + 2 phosphate ⇌ diphosphate(3-) + H2O | intracellular | 3.6.1.1 | MetaCyc_GHL5_4347_MONOMER | -
MNXR63935_i | Dimethylallyl diphosphate + polynucleotide ⇌ diphosphate(3-) + a tRNA containing N6-dimethylallyladenosine | intracellular | 2.5.1.75 | MetaCyc_GHL5_2652_MONOMER | -
MNXR22341_i | diphosphate(3-) + AMP + 3-[(3aS,4S,7aS)-7a-methyl-1,5-dioxo-octahydro-1H-inden-4-yl]propanoyl-CoA ⇌ CoA + ATP + 9,17-dioxo-1,2,3,4,10,19-hexanorandrostan-5-oate | intracellular | 6.2.1.3 | - | -
MNXR55232_i | 2-Amino-4-hydroxy-6-hydroxymethyl-7,8-dihydropteridine diphosphate + 4-(β-D-ribofuranosyl)aminobenzene-5'-phosphate ⇌ 2 H(+) + diphosphate(3-) + 7,8-H2pterin-6-yl-methyl-4-(β-D-ribofuranosyl)aminobenzene 5'-phosphate | intracellular | - | MetaCyc_GHL5_237_MONOMER | -
rubredoxin:superoxide oxidoreductase | 2 H(+) + superoxide + a reduced rubredoxin ⇌ hydrogen peroxide + an oxidized rubredoxin | intracellular | 1.15.1.2 | MetaCyc_GHL5_3443_MONOMER | -
MNXR63889_i | H(+) + ADP + 3-(3-sn-phosphatidyl)-sn-glycerol 1-phosphate ⇌ ATP + sn-glycerol 3-phosphate(2-) | intracellular | - | MetaCyc_GHL5_638_MONOMER | -
RXN-13805 | hexadecanedioyl-CoA: C37H60N7O19P3S + sn-glycerol 3-phosphate(2-) ⇌ CoA + 1-C16:0-DCA-2-LPA: C19H35O9P | intracellular | - | MetaCyc_GHL5_1240_MONOMER | -
MNXR63856_i | sn-glycerol 1-phosphate(2-) + a diacylglycerol prolipoprotein ⇌ a prolipoprotein + sn-glycerol 3-phosphate(2-) | intracellular | - | MetaCyc_GHL5_72_MONOMER or MetaCyc_GHL5_1495_MONOMER or MetaCyc_GHL5_3098_MONOMER | -
MNXR61965_i | keto-D-fructuronate ⇌ D-glucuronate | intracellular | 5.3.1.12 | MetaCyc_GHL5_1911_MONOMER or MetaCyc_GHL5_4184_MONOMER or MetaCyc_GHL5_4759_MONOMER | -
MNXR22800_i | 2 a biotinylated [BCCP monomer] ⇌ a biotinylated [BCCP dimer] | intracellular | - | - | -
MNXR24306_i | a polycistronic tRNA precursor ⇌ a polycistronic tRNA precursor + a tRNA precursor with a 5' extension and a long 3' trailer | intracellular | 3.1.26.12 | MetaCyc_GHL5_572_MONOMER or MetaCyc_GHL5_1816_MONOMER | -
ATP:nucleoside-diphosphate phosphotransferase | H(+) + ATP + ribonucleoside diphosphate ⇌ ribonucleoside triphosphate + ADP | intracellular | 2.7.4.6 | MetaCyc_GHL5_4334_MONOMER | -
MNXR57496_i | H(+) + ascorbate + L-dehydroascorbate ⇌ 2 Ascorbate radical | intracellular | 1.11.1.11 | - | -
MNXR56782_i | 2 H2O + 2 Ascorbate radical ⇌ 2 H(+) + 2 ascorbate + hydrogen peroxide | intracellular | 1.11.1.11 | - | -
MNXR22154_i | H(+) + 2 ascorbate + hydrogen peroxide ⇌ ascorbate + 2 H2O + L-dehydroascorbate | intracellular | 1.11.1.11 | - | -
MNXR22392_i | H(+) + H2O + L-dehydroascorbate ⇌ dehydroascorbate (bicyclic form) | intracellular | - | - | -
MNXR22391_i | H(+) + 2,3-diketogulonate ⇌ dehydroascorbate (bicyclic form) | intracellular | - | - | -
MNXR22393_i | 3 H(+) + L-threonate + oxalate(2-) ⇌ hydrogen peroxide + dehydroascorbate (bicyclic form) | intracellular | - | - | -
MNXR22397_i | 3 H(+) + cyclic-2,3-O-oxalyl-L-threonate ⇌ dehydroascorbate (bicyclic form) | intracellular | - | - | -
citrate hydroxymutase | isocitrate(3-) ⇌ citrate | intracellular | 4.2.1.3 | Cbei_0070 | -
3-isopropylmalate dehydratase | (2S)-2-isopropylmalate(2-) ⇌ (2R,3S)-3-isopropylmalate(2-) | intracellular | 4.2.1.33 | Cbei_0214 or Cbei_0215 or MetaCyc_GHL5_245_MONOMER or MetaCyc_GHL5_246_MONOMER | -
MNXR37237_i | purine ribonucleoside + phosphate ⇌ alpha-D-ribose 1-phosphate(2-) + purine nucleobase | intracellular | 2.4.2.1 | MetaCyc_GHL5_3220_MONOMER or MetaCyc_GHL5_4244_MONOMER | -
MNXR37677_i | purine ribonucleoside + arsenate(2-) ⇌ ribose-1-arsenate + purine nucleobase | intracellular | 2.4.2.1 | MetaCyc_GHL5_3220_MONOMER or MetaCyc_GHL5_4244_MONOMER | -
RXN-14029 | a purine 2'-deoxyribonucleoside: + phosphate ⇌ purine nucleobase + 2-deoxy-alpha-D-ribose 1-phosphate(2-) | intracellular | - | MetaCyc_GHL5_3220_MONOMER or MetaCyc_GHL5_4244_MONOMER | -
MNXR20028_i | a 3'-terminal unsaturated sugar + a 5'-phosphopolynucleotide ⇌ a DNA containing abasic site | intracellular | 4.2.99.18 | MetaCyc_GHL5_645_MONOMER | -
MNXR63871_i | ADP + single-stranded DNA + phosphate ⇌ a supercoiled duplex DNA + ATP | intracellular | - | MetaCyc_GHL5_384_MONOMER or MetaCyc_GHL5_1230_MONOMER or MetaCyc_GHL5_1411_MONOMER or MetaCyc_GHL5_1903_MONOMER or MetaCyc_GHL5_3041_MONOMER or MetaCyc_GHL5_3246_MONOMER or MetaCyc_GHL5_4577_MONOMER or MetaCyc_GHL5_4884_MONOMER or MetaCyc_GHL5_5218_MONOMER | -
MNXR24194_i | a DNA segment ⇌ a DNA segment in reverse orientation | intracellular | 5.99.1.- | MetaCyc_GHL5_492_MONOMER or MetaCyc_GHL5_598_MONOMER or MetaCyc_GHL5_1288_MONOMER | -
MNXR22911_i | H2O + a trans-2-enoyl-CoA ⇌ a (3R)-3-hydroxyacyl-CoA | intracellular | 4.2.1.119 | MetaCyc_GHL5_2318_MONOMER or MetaCyc_GHL5_2319_MONOMER or MetaCyc_GHL5_4646_MONOMER | -
MNXR22956_i | a cis-2-enoyl-CoA + H2O ⇌ a (3R)-3-hydroxyacyl-CoA | intracellular | 4.2.1.17 | MetaCyc_GHL5_2318_MONOMER or MetaCyc_GHL5_2319_MONOMER or MetaCyc_GHL5_4646_MONOMER | -
RXN-14006 | S-methyl-5-thio-D-ribulose 1-phosphate(2-) ⇌ 1-methylthio-xylulose 5-phosphate: C6H11O7PS | intracellular | - | - | -
MNXR21182_i | 4 H2O + 2 a peptidoglycan dimer (mycobacteria) ⇌ H(+) + a peptidoglycan with D,D cross-links (mycobacteria) + 4 D-alanine zwitterion + ω, mono-trans,octa-cis-decaprenyl diphosphate | intracellular | - | - | -
MNXR21181_i | 4 H2O + 2 a peptidoglycan dimer (mycobacteria) ⇌ H(+) + a peptidoglycan with L,D cross-links (mycobacteria) + 4 D-alanine zwitterion + ω, mono-trans,octa-cis-decaprenyl diphosphate | intracellular | - | - | -
MNXR21372_i | H(+) + ω, mono-trans,octa-cis-decaprenyl diphosphate + a peptidoglycan dimer (mycobacteria) ⇌ 2 N-acetylglucosamine--N-acetylmuramyl-(pentapeptide) pyrophosphoryl-decaprenol | intracellular | 2.4.1.- | MetaCyc_GHL5_1979_MONOMER | -
MNXR62270_i | H(+) + N-acetylglucosamine--N-acetylmuramyl-(pentapeptide) pyrophosphoryl-decaprenol + UDP ⇌ N-acetylmuramoyl-pentapeptide-diphospho-decaprenol + UDP-N-acetyl-alpha-D-glucosamine(2-) | intracellular | 2.4.1.227 | MetaCyc_GHL5_4422_MONOMER | -
MNXR62269_i | UDP-N-acetylmuramoyl-L-alanyl-D-glutamyl-6-carboxy-L-lysyl-D-alanyl-D-alanine + trans,octacis-decaprenyl phosphate ⇌ N-acetylmuramoyl-pentapeptide-diphospho-decaprenol + UMP(2-) | intracellular | 2.7.8.- | MetaCyc_GHL5_1658_MONOMER | -
MNXR37391_i | ditrans,octacis-undecaprenyl phosphate + UDP-N-acetylmuramoyl-L-alanyl-γ-D-glutamyl-L-lysyl-D-alanine ⇌ N-acetylmuramoyl-L-alanyl-γ-D-glutamyl-L-lysyl- D-alanyl-diphosphoundecaprenol + UMP(2-) | intracellular | 2.7.8.13 | MetaCyc_GHL5_1658_MONOMER | -
MNXR62354_i | H(+) + N-acetylmuramoyl-L-alanyl-D-glutamyl-L-lysyl-D-alanine-diphosphoundecaprenyl-N-acetylglucosamine + UDP ⇌ N-acetylmuramoyl-L-alanyl-γ-D-glutamyl-L-lysyl- D-alanyl-diphosphoundecaprenol + UDP-N-acetyl-alpha-D-glucosamine(2-) | intracellular | 2.4.1.227 | MetaCyc_GHL5_4422_MONOMER | -
MNXR36198_i | UDP-N-acetylmuramoyl-L-alanyl-gamma-D-glutamyl-L-lysyl-D-alanyl-D-alanine(3-) + ditrans,octacis-undecaprenyl phosphate ⇌ undecaprenyldiphosphonato-N-acetylmuramoyl-L-alanyl-D-gamma-glutamyl-L-lysyl-D-alanyl-D-alanine + UMP(2-) | intracellular | 2.7.8.13 | MetaCyc_GHL5_1658_MONOMER | -
MNXR61617_i | UMP(2-) + α-D-galactosyl-diphosphoundecaprenol ⇌ ditrans,octacis-undecaprenyl phosphate + UDP-alpha-D-galactose | intracellular | 2.7.8.6 | MetaCyc_GHL5_4841_MONOMER or MetaCyc_GHL5_4859_MONOMER | -
MNXR62348_i | a peptidoglycan dimer (meso-diaminopimelate containing) + 2 H2O ⇌ a peptidoglycan with D,D cross-links (meso-diaminopimelate containing) + 2 D-alanine zwitterion + Undecaprenyl diphosphate | intracellular | 3.4.16.4 | MetaCyc_GHL5_1979_MONOMER | -
MNXR62356_i | H(+) + a peptidoglycan tetramer with L,D cross-links (L-lys-D-Asn-L-Lys) + 4 D-alanine zwitterion + Undecaprenyl diphosphate ⇌ 2 a peptidoglycan dimer (tetrapeptide) + 3 H2O | intracellular | 3.4.16.- | MetaCyc_GHL5_823_MONOMER | -
MNXR35070_i | D-alanine zwitterion + UDP-N-acetylmuramoyl-L-alanyl-γ-D-glutamyl-L-lysyl-D-alanine ⇌ UDP-N-acetylmuramoyl-L-alanyl-gamma-D-glutamyl-L-lysyl-D-alanyl-D-alanine(3-) + H2O | intracellular | 3.4.17.14 | - | -
MNXR26369_i | H(+) + UDP-N-acetylmuramoyl-L-alanyl-gamma-D-glutamyl-L-lysyl-D-alanyl-D-alanine(3-) + ADP + phosphate ⇌ ATP + D-alanyl-D-alanine + UDP-N-acetylmuramoyl-L-alanyl-D-gamma-glutamyl-L-lysine(3-) | intracellular | 6.3.2.10 | MetaCyc_GHL5_1657_MONOMER | -
MNXR62357_i | H(+) + a peptidoglycan dimer (E. faeciums) + Undecaprenyl diphosphate ⇌ 2 N-acetylmuramoyl-L-alanyl-D-isoglutaminyl-N-(β-D-asparaginyl)-L-lysyl-D-alanyl-D-alanine-diphosphoundecaprenyl-N-acetylglucosamine | intracellular | 2.4.1.129 | MetaCyc_GHL5_1979_MONOMER | -
MNXR63920_i | H(+) + a peptidoglycan dimer (meso-diaminopimelate containing) + Undecaprenyl diphosphate ⇌ 2 N-acetylmuramoyl-L-alanyl-D-glutamyl-meso-2,6-diaminopimelyl-D-alanyl-D-alanine-diphosphoundecaprenyl-N-acetylglucosamine | intracellular | 2.4.1.129 | MetaCyc_GHL5_1979_MONOMER | -
MNXR62347_i | H(+) + a peptidoglycan dimer (S. aureus) + Undecaprenyl diphosphate ⇌ 2 undecaprenyldiphospho-N-acetyl-(N-acetylglucosaminyl)muramoyl-L-alanyl-D-isoglutaminyl-(glycyl)5-L-lysyl-D-alanyl-D-alanine | intracellular | 2.4.1.129 | MetaCyc_GHL5_1979_MONOMER | -
MNXR61525_i | undecaprenyldiphosphonato-N-acetyl-(N-acetylglucosaminyl)muramoyl-L-alanyl-gamma-D-glutamyl-L-lysyl-D-alanyl-D-alanine + peptidoglycan ⇌ peptidoglycan + Undecaprenyl diphosphate | intracellular | 2.4.1.129 | MetaCyc_GHL5_1979_MONOMER | -
MNXR62606_i | H2O + Asn-tRNA(Asn) ⇌ 2 H(+) + L-asparagine zwitterion + tRNA(Asn) | intracellular | 3.1.1.29 | MetaCyc_GHL5_95_MONOMER | -
MNXR61873_i | H2O + N-substituted aminoacyl-tRNA ⇌ an N-substituted amino acid + polynucleotide | intracellular | 3.1.1.29 | MetaCyc_GHL5_95_MONOMER | -
L-Leucyl-tRNA:protein leucyltransferase | Leu-tRNA(Leu) + protein polypeptide chain ⇌ L-leucyl-protein + polynucleotide | intracellular | 2.3.2.6 | MetaCyc_GHL5_2655_MONOMER | -
MNXR24096_i | H(+) + 3-isopropenyl-6-oxoheptanoate ⇌ 7-hydroxy-4-isopropenyl-7-methyloxepan-2-one | intracellular | 1.14.13.105 | - | -
MNXR20792_i | (S)-4,5-dihydroxypentane-2,3-dione ⇌ (2S,4S)-2-methyl-2,4-dihydroxydihydrofuran-3-one | intracellular | - | - | -
MNXR20794_i | H2O + (2S,4S)-2-methyl-2,4-dihydroxydihydrofuran-3-one ⇌ (2S,4S)-2-methyl-2,3,3,4-tetrahydroxytetrahydrofuran | intracellular | - | - | -
MNXR21669_i | H2O + 5-chloro-4-hydroxy-2-oxopentanoate ⇌ 5-chloro-5-deoxy-D-ribonate | intracellular | 4.2.1.- | MetaCyc_GHL5_1586_MONOMER or MetaCyc_GHL5_4197_MONOMER or MetaCyc_GHL5_4229_MONOMER | -
MNXR63184_i | 2-acylglycerol ⇌ a monoacylglycerol | intracellular | - | - | -
MNXR63002_i | 2-Hydroxy-2,4-pentadienoate ⇌ (3Z)-2-oxopent-3-enoate | intracellular | - | - | -
MNXR20475_i | H(+) + a kanamycin-3-phosphate + ADP ⇌ kanamycins + ATP | intracellular | 2.7.1.95 | MetaCyc_GHL5_3644_MONOMER or MetaCyc_GHL5_5160_MONOMER | -
MNXR49662_i | cellodextrin ⇌ cellulose + H2O | intracellular | 3.2.1.4 | MetaCyc_GHL5_656_MONOMER or MetaCyc_GHL5_1003_MONOMER or MetaCyc_GHL5_1308_MONOMER or MetaCyc_GHL5_1742_MONOMER or MetaCyc_GHL5_2752_MONOMER or MetaCyc_GHL5_2920_MONOMER or MetaCyc_GHL5_2979_MONOMER or MetaCyc_GHL5_3362_MONOMER or MetaCyc_GHL5_3366_MONOMER or MetaCyc_GHL5_3448_MONOMER or MetaCyc_GHL5_3827_MONOMER or MetaCyc_GHL5_3864_MONOMER or MetaCyc_GHL5_3870_MONOMER or MetaCyc_GHL5_4086_MONOMER or MetaCyc_GHL5_4124_MONOMER or MetaCyc_GHL5_4461_MONOMER or MetaCyc_GHL5_4627_MONOMER or MetaCyc_GHL5_4745_MONOMER or MetaCyc_GHL5_4771_MONOMER or MetaCyc_GHL5_4776_MONOMER or MetaCyc_GHL5_4777_MONOMER or MetaCyc_GHL5_4806_MONOMER or MetaCyc_GHL5_4935_MONOMER or MetaCyc_GHL5_4949_MONOMER or MetaCyc_GHL5_5097_MONOMER or MetaCyc_GHL5_5101_MONOMER or MetaCyc_GHL5_5142_MONOMER | -
MNXR22398_i | 2,3-diketogulonate ⇌ 2-carboxy-L-xylonolactone | intracellular | - | - | -
MNXR22399_i | H2O + 2-carboxy-L-xylonolactone ⇌ H(+) + 2-carboxy-L-threo-pentonate | intracellular | - | - | -
MNXR22400_i | cyclic- 3,4-O-oxalyl-L-threonate ⇌ cyclic-2,3-O-oxalyl-L-threonate | intracellular | - | - | -
MNXR24206_i | an insertion sequence element IS30 ⇌ an insertion sequence IS30 with integrated transposon | intracellular | 2.7.7.- | MetaCyc_GHL5_742_MONOMER or MetaCyc_GHL5_1548_MONOMER or MetaCyc_GHL5_2134_MONOMER or MetaCyc_GHL5_2595_MONOMER or MetaCyc_GHL5_2949_MONOMER or MetaCyc_GHL5_2967_MONOMER or MetaCyc_GHL5_2984_MONOMER or MetaCyc_GHL5_3540_MONOMER or MetaCyc_GHL5_3549_MONOMER or MetaCyc_GHL5_4087_MONOMER or MetaCyc_GHL5_4388_MONOMER or MetaCyc_GHL5_4894_MONOMER or MetaCyc_GHL5_5117_MONOMER | -
MNXR61714_i | H2O + a (1->5)-α-L-arabinan oligosaccharide ⇌ beta-L-arabinofuranose | intracellular | 3.2.1.55 | MetaCyc_GHL5_2449_MONOMER or MetaCyc_GHL5_4228_MONOMER or MetaCyc_GHL5_5095_MONOMER or MetaCyc_GHL5_5096_MONOMER | -
MNXR61838_i | ATP + double-stranded DNA ⇌ a negatively supercoiled DNA + ADP + phosphate | intracellular | 5.99.1.3 | MetaCyc_GHL5_6_MONOMER or MetaCyc_GHL5_7_MONOMER | -
MNXR20040_i | a negatively supercoiled DNA ⇌ a relaxed DNA | intracellular | 5.99.1.2 | MetaCyc_GHL5_940_MONOMER or MetaCyc_GHL5_1258_MONOMER or MetaCyc_GHL5_1952_MONOMER or MetaCyc_GHL5_4425_MONOMER or MetaCyc_GHL5_4426_MONOMER | -
MNXR5372_i | H(+) + D-xylulose 5-phosphate(2-) + ADP ⇌ ATP + D-xylulose | intracellular | 2.7.1.17 | MetaCyc_GHL5_2473_MONOMER | -
MNXR32942_i | aldehydo-D-xylose ⇌ D-xylulose | intracellular | 5.3.1.5 | MetaCyc_GHL5_2472_MONOMER | -
MNXR24324_i | AMP + RNase II substrate with no poly-A tail ⇌ RNase II poly-A substrate mRNA | intracellular | 3.1.13.1 | MetaCyc_GHL5_572_MONOMER or MetaCyc_GHL5_1816_MONOMER | -
beta-Lactamhydrolase | beta-lactam + H2O ⇌ a substituted β-amino acid | intracellular | 3.5.2.6 | MetaCyc_GHL5_1071_MONOMER or MetaCyc_GHL5_2027_MONOMER or MetaCyc_GHL5_3798_MONOMER | -
ATP:1,6-anhydro-N-acetylmuramate 6-phosphotransferase | H2O + 1,6-anhydro-N-acetyl-beta-muramate + ATP ⇌ H(+) + N-acetyl-beta-muramate 6-phosphate + ADP | intracellular | 2.7.1.170 | - | -
MNXR22478_i | starch + H2O ⇌ a large-branched glucan | intracellular | 3.2.1.1 | MetaCyc_GHL5_801_MONOMER or MetaCyc_GHL5_1516_MONOMER or MetaCyc_GHL5_4238_MONOMER or MetaCyc_GHL5_5022_MONOMER | -
MNXR19809_i | a (1->5)-α-L-arabinan oligosaccharide ⇌ an L-arabinan + H2O | intracellular | 3.2.1.99 | - | -
MNXR49336_i | peptidylproline (ω = 180) ⇌ peptidylproline (ω = 0) | intracellular | 5.2.1.8 | MetaCyc_GHL5_43_MONOMER or MetaCyc_GHL5_97_MONOMER or MetaCyc_GHL5_4993_MONOMER | -
MNXR48354_i | a tRNA pseudouridine38-40 ⇌ a tRNA uridine38-40 | intracellular | 5.4.99.12 | MetaCyc_GHL5_216_MONOMER or MetaCyc_GHL5_581_MONOMER or MetaCyc_GHL5_1277_MONOMER or MetaCyc_GHL5_1459_MONOMER or MetaCyc_GHL5_1671_MONOMER | -
MNXR64185_i | H(+) + an O-glucosylsterol + UDP ⇌ UDP-D-glucose(2-) + sterol | intracellular | 2.4.1.173 | MetaCyc_GHL5_2346_MONOMER | -
MNXR63367_i | a glucosylated glycogenin + UDP ⇌ a glucosylated glycogenin + UDP-D-glucose(2-) | intracellular | 2.4.1.11 | MetaCyc_GHL5_5024_MONOMER | -
MNXR62551_i | H(+) + UDP + cholesteryl beta-D-glucoside ⇌ cholesterol + UDP-D-glucose(2-) | intracellular | 2.4.1.173 | MetaCyc_GHL5_2346_MONOMER | -
MNXR62552_i | H(+) + 3-O-β-D-glucosyl-β-sitosterol + UDP ⇌ sitosterol + UDP-D-glucose(2-) | intracellular | 2.4.1.173 | MetaCyc_GHL5_2346_MONOMER | -
MNXR62550_i | H(+) + 3-O-β-D-glucosyl-brassicasterol + UDP ⇌ brassicasterol + UDP-D-glucose(2-) | intracellular | 2.4.1.173 | MetaCyc_GHL5_2346_MONOMER | -
MNXR58176_i | H(+) + stigmasterol 3-O-β-D-glucoside + UDP ⇌ UDP-D-glucose(2-) + phytosterol | intracellular | 2.4.1.173 | MetaCyc_GHL5_2346_MONOMER | -
MNXR62549_i | H(+) + UDP + solasodine 3-O-β-D-glucopyranoside ⇌ UDP-D-glucose(2-) + solasodine | intracellular | 2.4.1.173 | - | -
MNXR55552_i | H(+) + guanosine 3',5'-bis(diphosphate) + AMP ⇌ ATP + GDP(2-) | intracellular | 2.7.6.5 | MetaCyc_GHL5_1616_MONOMER | -
MNXR63988_i | H2O + dGDP + an oxidized NrdH glutaredoxin-like protein ⇌ GDP(2-) + a reduced NrdH glutaredoxin-like protein | intracellular | 1.17.4.- | - | -
MNXR62119_i | CDP + an oxidized NrdH glutaredoxin-like protein ⇌ H2O + dCDP + a reduced NrdH glutaredoxin-like protein | intracellular | 1.17.4.- | - | -
MNXR63986_i | UDP + a reduced NrdH glutaredoxin-like protein ⇌ H2O + dUDP + an oxidized NrdH glutaredoxin-like protein | intracellular | 1.17.4.- | - | -
MNXR63987_i | H2O + dADP + an oxidized NrdH glutaredoxin-like protein ⇌ ADP + a reduced NrdH glutaredoxin-like protein | intracellular | 1.17.4.- | - | -
MNXR10991_i | H(+) + N-carbamoylglycine ⇌ hydantoin + H2O | intracellular | 3.5.2.2 | MetaCyc_GHL5_2022_MONOMER or MetaCyc_GHL5_3618_MONOMER | -
MNXR23438_i | H2O + 7H-purine ⇌ 2 H(+) + 8-hydroxypurine | intracellular | - | - | -
MNXR23439_i | H2O + 8-hydroxypurine ⇌ 6,8-dihydroxypurine | intracellular | - | - | -
MNXR23436_i | H2O + hypoxanthine ⇌ 6,8-dihydroxypurine | intracellular | - | - | -
MNXR63612_i | H2O + 6,8-dihydroxypurine ⇌ 4 H(+) + urate | intracellular | - | - | -
MNXR23440_i | H2O + 7H-purine ⇌ 2 H(+) + hypoxanthine | intracellular | - | - | -
MNXR24216_i | 3-methyladenine + a DNA containing a purinic site ⇌ a DNA with alkylated adenine + H2O | intracellular | 3.2.2.20 | MetaCyc_GHL5_2911_MONOMER | -
MNXR20666_i | H2O + a protein-L-tyrosine phosphate ⇌ a [protein]-L-tyrosine + phosphate | intracellular | 3.1.3.48 | MetaCyc_GHL5_2199_MONOMER or MetaCyc_GHL5_4842_MONOMER | -
MNXR63873_i | single-stranded DNA ⇌ a short RNA Segment | intracellular | 2.7.7.- | MetaCyc_GHL5_923_MONOMER | -
MNXR20037_i | a cis-Δ3-decenoyl-[acp] ⇌ a trans-Δ2-decenoyl-[acp] | intracellular | 5.3.3.14 | - | -
MNXR24256_i | beta-L-rhamnopyranose ⇌ alpha-L-rhamnopyranose | intracellular | 5.1.3.-, 5.1.3.n3 | MetaCyc_GHL5_515_MONOMER or MetaCyc_GHL5_3464_MONOMER | -
ATP:protein phosphotransferase | ATP + protein polypeptide chain ⇌ a phosphoprotein + ADP | intracellular | 2.7.1.13, 2.7.11.1, 2.7.11.10, 2.7.11.11, 2.7.11.12, 2.7.11.13, 2.7.11.17, 2.7.11.21, 2.7.11.22, 2.7.11.24, 2.7.11.25, 2.7.11.30, 2.7.11.8, 2.7.11.9, 2.7.12.1, 2.7.12.2 | MetaCyc_GHL5_631_MONOMER or MetaCyc_GHL5_1044_MONOMER or MetaCyc_GHL5_1223_MONOMER or MetaCyc_GHL5_1480_MONOMER or MetaCyc_GHL5_2009_MONOMER or MetaCyc_GHL5_2731_MONOMER or MetaCyc_GHL5_2759_MONOMER | -
aryl-sulfate sulfohydrolase | H(+) + phenol + sulfate ⇌ aryl sulfate + H2O | intracellular | 3.1.6.1 | MetaCyc_GHL5_428_MONOMER or MetaCyc_GHL5_4769_MONOMER | -
MNXR2850_i | D-galacturonate ⇌ D-tagaturonate | intracellular | 5.3.1.12 | MetaCyc_GHL5_1911_MONOMER or MetaCyc_GHL5_4184_MONOMER or MetaCyc_GHL5_4759_MONOMER | -
MNXR19366_i | CoA + O-palmitoyl-[myelin proteolipid] ⇌ MNXM19499_i + palmitoyl-CoA | intracellular | 2.3.1.100 | MetaCyc_GHL5_2185_MONOMER | -
MNXR2316_i | (6R)-5,10-methenyltetrahydrofolate + ADP + phosphate ⇌ (6S)-5-formyltetrahydrofolate(2-) + ATP | intracellular | 6.3.3.2 | MetaCyc_GHL5_322_MONOMER | -
MNXR37949_i | H2O + xylan ⇌ alpha-D-xylose | intracellular | 3.2.1.177 | MetaCyc_GHL5_842_MONOMER | -
MNXR49556_i | an epoxyqueuosine34 in tRNA ⇌ queuosine at position 34 of a tRNA | intracellular | - | - | -
MNXR20312_i | a protein with oxidized disulfide bonds ⇌ a protein with reduced sulfide groups | intracellular | - | MetaCyc_GHL5_2146_MONOMER | -
MNXR19906_i | cleaved repressor LexA ⇌ repressor LexA | intracellular | 3.4.21.88 | MetaCyc_GHL5_2649_MONOMER | -
MNXR62102_i | ATP + cob(I)yrinate a,c-diamide ⇌ adenosylcob(III)yrinate a,c-diamide + triphosphate(4-) | intracellular | 2.5.1.17 | MetaCyc_GHL5_1335_MONOMER | -
MNXR5448_i | H(+) + ADP + L-ribulose 5-phosphate(2-) ⇌ ATP + L-ribulose | intracellular | 2.7.1.16 | - | -
MNXR5440_i | L-ribulose ⇌ L-arabinopyranose | intracellular | 5.3.1.4 | MetaCyc_GHL5_4559_MONOMER | -
MNXR24149_i | H2O + phenylhydantoin ⇌ corresponding carbamoyl amino acid | intracellular | 3.5.2.- | MetaCyc_GHL5_2058_MONOMER | -
MNXR62124_i | (S)-4,5-dihydroxypentane-2,3-dione ⇌ (2R,4S)-2-methyl-2,4-dihydroxydihydrofuran-3-one | intracellular | - | - | -
MNXR62125_i | H2O + (2R,4S)-2-methyl-2,4-dihydroxydihydrofuran-3-one ⇌ (2R,4S)-2-methyltetrahydrofuran-2,3,3,4-tetrol | intracellular | - | - | -
MNXR63914_i | alpha-lactose ⇌ beta-(1->6)-galactobiose | intracellular | 3.2.1.- | MetaCyc_GHL5_1304_MONOMER | -
MNXR63918_i | H2O + 3-trans,5-cis-tetradecadienoyl-CoA ⇌ H(+) + CoA + 3-trans,5-cis-tetradecadienoate | intracellular | 3.1.2.- | - | -
MNXR63919_i | 3-trans,5-cis-tetradecadienoyl-CoA ⇌ 2-trans,5-cis-tetradecadienoyl-CoA | intracellular | - | - | -
MNXR24269_i | H2O + 2-trans,5-cis-tetradecadienoyl-CoA ⇌ 3-hydroxy-5-cis-tetradecenoyl-CoA | intracellular | - | MetaCyc_GHL5_2318_MONOMER or MetaCyc_GHL5_2319_MONOMER or MetaCyc_GHL5_4646_MONOMER | -
MNXR61727_i | H2O + a (1→4)-β-D-xylan ⇌ xylotetraose | intracellular | 3.2.1.8 | MetaCyc_GHL5_3135_MONOMER | -
MNXR61705_i | H2O + xylotetraose ⇌ beta-D-xylose | intracellular | 3.2.1.37 | MetaCyc_GHL5_3142_MONOMER | -
MNXR20567_i | H(+) + N-acetyl-D-glucosamine 6-phosphate + ADP ⇌ N-acetyl-beta-D-glucosamine + ATP | intracellular | 2.7.1.59 | - | -
BIOMASS_REACTION | glycine + L-tyrosine zwitterion + L-aspartate(1-) + L-lysinium(1+) + L-threonine zwitterion + L-isoleucine zwitterion + L-leucine zwitterion + L-valine zwitterion + L-argininium(1+) + L-asparagine zwitterion + glutamate(1-) + L-glutamine zwitterion + L-proline + L-histidine zwitterion + L-alanine zwitterion + L-serine + L-cysteine zwitterion + L-methionine zwitterion + L-phenylalanine + L-tryptophan zwitterion + AMP + GMP(3-) + CMP + UMP(2-) + dAMP + dGMP(2-) + dCMP(2-) + dTMP + glycogen + ATP → ADP + phosphate + biomass | biomass | - | - | -
MNXR20651_i | ATP + long chain polyphosphate ⇌ long chain polyphosphate + ADP | intracellular | 2.7.4.1 | MetaCyc_GHL5_2507_MONOMER | -